Transport, ABC system in an organism or community that the file does not name
Subsystem of SRR9220557.asm1 (Gibbons-Lab/2021_microbiome_course_data), a genome-scale metabolic model of an organism or community that the file does not name. It holds 3 reactions and 5 genes.
The model file names no subsystems; reactions are grouped by the subsystem or pathway that their identifiers have in BiGG, VMH, KEGG or MetaCyc, so a group may be only a fragment of its pathway.

1. GABA transport via ABC system  periplasm
   4-Aminobutanoate [periplasm] + ATP [cytosol] + H2O [cytosol] → 4-Aminobutanoate [cytosol] + ADP [cytosol] + H+ [cytosol] + Phosphate [cytosol]
   Genes: k141_14_789

2. Phenylacetaldehyde transport via ABC system  periplasm
   ATP [cytosol] + H2O [cytosol] + Phenylacetaldehyde [periplasm] → ADP [cytosol] + H+ [cytosol] + Phenylacetaldehyde [cytosol] + Phosphate [cytosol]
   Genes: k141_1_14

3. Urea transport via ABC system (periplasm)
   ATP [cytosol] + H2O [cytosol] + Urea [periplasm] → ADP [cytosol] + H+ [cytosol] + Phosphate [cytosol] + Urea [cytosol]
   Genes: k141_14_411 and k141_14_412 and k141_14_414